Pathway: Mismatch repair - Mycoplasma leachii 99/014/6
KEGG pathway mlh03430
Organism: Mycoplasma leachii 99/014/6 (Prokaryotes > Bacteria > Mycoplasmatota > Mycoplasma)
The steps and any description are KEGG's general ones. This genome's genes are matched to them by orthology.
Class: Genetic Information Processing > Replication and repair

Genes:
  uvrD (MLEA_007030): Probable DNA helicase II homolog [K03657; EC 5.6.2.4]
  xseA (MLEA_000660): Exodeoxyribonuclease VII, large subunit [K03601; EC 3.1.11.6]
  MLEA_000650: Putative uncharacterized protein [K03602; EC 3.1.11.6]
  ssb (MLEA_000300): Single-stranded DNA-binding protein [K03111]
  ssb (MLEA_008540): Single-stranded DNA-binding protein [K03111]
  dnaE (MLEA_006140): DNA polymerase III alpha chain [K02337; EC 2.7.7.7]
  polC (MLEA_001550): DNA polymerase III polC-type [K03763; EC 2.7.7.7]
  dnaN (MLEA_000020): DNA polymerase III subunit beta [K02338; EC 2.7.7.7]
  dnaX (MLEA_000070): DNA polymerase III gamma-tau subunits [K02343; EC 2.7.7.7]
  MLEA_007690: Putative uncharacterized protein [K02340; EC 2.7.7.7]
  MLEA_000100: Putative DNA polymerase III, delta prime subunit [K02341; EC 2.7.7.7]
  ligA (MLEA_006980): DNA ligase [K01972; EC 6.5.1.2]
  mod (MLEA_008920): Adenine-specific DNA-methyltransferase [K06223; EC 2.1.1.72]
  mmyC5VM (MLEA_008470): GATC--recognizing Type II restriction modification system (MmyCV) adenine DNA methyltransferase subunit [K06223; EC 2.1.1.72]
